Biotin metabolism - Myroides sp. ZB35
KEGG pathway myz00780
Organism: Myroides sp. ZB35 (Prokaryotes > Bacteria > Bacteroidota > Myroides)
Derived from the reference map by orthology, which does not show that the pathway is active here.
Only part of this genome's gene assignments is listed here.
Class: Metabolism > Metabolism of cofactors and vitamins

[Biotin biosynthesis, pimeloyl-ACP/CoA => biotin (module M00123, complete in this genome)]
1) Pimeloyl-[acyl-carrier protein] => 8-Amino-7-oxononanoate. Pimeloyl-[acyl-carrier protein] + L-Alanine <=> 8-Amino-7-oxononanoate + Acyl-carrier protein + CO2 (R10124, EC 2.3.1.47). Catalysed by 8-amino-7-oxononanoate synthase: BK054_16180.
2) New starting compound: Pimeloyl-CoA => 8-Amino-7-oxononanoate. Pimeloyl-CoA + L-Alanine <=> 8-Amino-7-oxononanoate + CoA + CO2 (R03210, EC 2.3.1.47). Catalysed by 8-amino-7-oxononanoate synthase: BK054_16180.
3) 8-Amino-7-oxononanoate => 7,8-Diaminononanoate. S-Adenosyl-L-methionine + 8-Amino-7-oxononanoate <=> S-Adenosyl-4-methylthio-2-oxobutanoate + 7,8-Diaminononanoate (R03231, EC 2.6.1.62). Catalysed by adenosylmethionine---8-amino-7-oxononanoate aminotransferase: BK054_16170.
4) 7,8-Diaminononanoate => Dethiobiotin. ATP + 7,8-Diaminononanoate + CO2 <=> ADP + Orthophosphate + Dethiobiotin (R03182, EC 6.3.3.3). Catalysed by dethiobiotin synthetase: BK054_16175.
5) Dethiobiotin => Biotin. Dethiobiotin + Sulfur donor + 2 S-Adenosyl-L-methionine + 2 e- + 2 H+ <=> Biotin + 2 L-Methionine + 2 5'-Deoxyadenosine (R01078, EC 2.8.1.6). Catalysed by biotin synthase: BK054_11435.

[Pimeloyl-ACP biosynthesis, BioC-BioH pathway, malonyl-ACP => pimeloyl-ACP (module M00572, partly present)]
1) Malonyl-[acyl-carrier protein] => Malonyl-[acp] methyl ester. Reaction R09543.
2) Malonyl-[acp] methyl ester => 3-Ketoglutaryl-[acp] methyl ester. Malonyl-[acp] methyl ester + Malonyl-[acyl-carrier protein] <=> 3-Ketoglutaryl-[acp] methyl ester + CO2 + Acyl-carrier protein (R10115, EC 2.3.1.179, 2.3.1.41). Catalysed by 3-oxoacyl-[acyl-carrier-protein] synthase I: BK054_05435; 3-oxoacyl-[acyl-carrier-protein] synthase II: BK054_04495, BK054_05355, BK054_05360.
3) 3-Ketoglutaryl-[acp] methyl ester => 3-Hydroxyglutaryl-[acp] methyl ester. 3-Ketoglutaryl-[acp] methyl ester + NADPH + H+ <=> 3-Hydroxyglutaryl-[acp] methyl ester + NADP+ (R10116, EC 1.1.1.100). Catalysed by 3-oxoacyl-[acyl-carrier protein] reductase: BK054_05440, BK054_15185.
4) 3-Hydroxyglutaryl-[acp] methyl ester => Enoylglutaryl-[acp] methyl ester. 3-Hydroxyglutaryl-[acp] methyl ester <=> Enoylglutaryl-[acp] methyl ester + H2O (R10117, EC 4.2.1.59). Catalysed by 3-hydroxyacyl-[acyl-carrier-protein] dehydratase: BK054_05325.
5) Enoylglutaryl-[acp] methyl ester => Glutaryl-[acp] methyl ester. Reaction R10118.
6) Glutaryl-[acp] methyl ester => 3-Ketopimeloyl-[acp] methyl ester. Glutaryl-[acp] methyl ester + Malonyl-[acyl-carrier protein] <=> 3-Ketopimeloyl-[acp] methyl ester + CO2 + Acyl-carrier protein (R10119, EC 2.3.1.179, 2.3.1.41). Catalysed by 3-oxoacyl-[acyl-carrier-protein] synthase I: BK054_05435; 3-oxoacyl-[acyl-carrier-protein] synthase II: BK054_04495, BK054_05355, BK054_05360.
7) 3-Ketopimeloyl-[acp] methyl ester => 3-Hydroxypimeloyl-[acp] methyl ester. 3-Ketopimeloyl-[acp] methyl ester + NADPH + H+ <=> 3-Hydroxypimeloyl-[acp] methyl ester + NADP+ (R10120, EC 1.1.1.100). Catalysed by 3-oxoacyl-[acyl-carrier protein] reductase: BK054_05440, BK054_15185.
8) 3-Hydroxypimeloyl-[acp] methyl ester => Enoylpimeloyl-[acp] methyl ester. 3-Hydroxypimeloyl-[acp] methyl ester <=> Enoylpimeloyl-[acp] methyl ester + H2O (R10121, EC 4.2.1.59). Catalysed by 3-hydroxyacyl-[acyl-carrier-protein] dehydratase: BK054_05325.
9) Enoylpimeloyl-[acp] methyl ester => Pimeloyl-[acyl-carrier protein] methyl ester. Reaction R10122.
10) Pimeloyl-[acyl-carrier protein] methyl ester => Pimeloyl-[acyl-carrier protein]. Reaction R09725.

[Further reactions]
- 8-Amino-7-(carboxyamino)nonanoate => Dethiobiotin. 8-Amino-7-(carboxyamino)nonanoate + ATP <=> Dethiobiotin + ADP + Orthophosphate (R12934, EC 6.3.3.3). Catalysed by dethiobiotin synthetase: BK054_16175.
- Biotin => Biotinyl-5'-AMP. ATP + Biotin <=> Diphosphate + Biotinyl-5'-AMP (R01074, EC 6.3.4.15). Catalysed by BirA family transcriptional regulator, biotin operon repressor / biotin---[acetyl-CoA-carboxylase] ligase: BK054_01000.
- Biotinyl-5'-AMP => Holo-[carboxylase]. Biotinyl-5'-AMP + Apo-[carboxylase] <=> AMP + Holo-[carboxylase] (R05145, EC 6.3.4.15). Catalysed by BirA family transcriptional regulator, biotin operon repressor / biotin---[acetyl-CoA-carboxylase] ligase: BK054_01000.

[Modules complete in this genome]
- Biotin biosynthesis, pimeloyl-ACP/CoA => biotin (M00123)
